One subsystem of 158847.0 (lanl/friendlyNets), a genome-scale metabolic model of Megamonas hypermegale: 13 reactions and 8 genes.
The model file names no subsystems; reactions are grouped by the subsystem or pathway that their identifiers have in BiGG, VMH, KEGG or MetaCyc, so a group may be only a fragment of its pathway.

1. L-Tyrosine:2-oxoglutarate aminotransferase, EC 2.6.1.1, 2.6.1.5, 2.6.1.57
   2-Oxoglutarate + L-Tyrosine <=> L-Glutamate + p-hydroxyphenylpyruvate  (cytosol)
   Genes: SNU99418.1 or SNV00060.1 or SNU99854.1 or SNV00060.1 or SNU99854.1 or SNV00060.1 or SNV05043.1 or SNU99854.1 or SNV03396.1

2. dehypoxanthine futalosine:S-adenosyl-L-methionine oxidoreductase (cyclizing), EC 1.21.98.1, 1.21.99.2
   Dehypoxanthine futalosine + S-Adenosyl-L-methionine <=> Cyclic de-hypoxanthine futalosine + L-Methionine + H+ + 5'-Deoxyadenosine  (cytosol)
   Genes: SNU97353.1

3. S-adenosyl-L-methionine:3-[(1-carboxyvinyl)-oxy]benzoate adenosyltransferase (bicarbonate-hydrolysing, 6-amino-6-deoxyfutalosine-forming), EC 2.5.1.120
   3-[(1-Carboxyethenyl)oxy]benzoic acid + H2O + S-Adenosyl-L-methionine <=> 3-{3-[(2R,3S,4R,5R)-5-(6-amino-9H-purin-9-yl)-3,4-dihydroxytetrahydrofuran-2-yl]propanoyl}benzoate + L-Methionine + H+ + H2CO3  (cytosol)
   Genes: SNU97364.1 or SNU97358.1

4. chorismate pyruvate-lyase (4-hydroxybenzoate-forming), EC 4.1.3.40
   Chorismate => 4-Hydroxybenzoate + Pyruvate  (cytosol)

5. all-trans-octaprenyl-diphosphate:4-hydroxybenzoate 3-octaprenyltransferase, EC 2.5.1.-, 2.5.1.39
   4-Hydroxybenzoate + Farnesylfarnesylgeraniol => 3-Octaprenyl-4-hydroxybenzoate + PPi + H+  (cytosol)

6. Chorismate hydroxymutase, EC 5.4.4.2, 5.4.99.6
   Chorismate => Isochorismate  (cytosol)

7. 2-succinyl-5-enolpyruvyl-6-hydroxy-3-cyclohexene-1-carboxylate synthase, EC 2.2.1.9
   Isochorismate + 2-Oxoglutarate + H+ => CO2 + 2-Succinyl-5-enolpyruvyl-6-hydroxy-3-cyclohexene-1-carboxylate  (cytosol)

8. 2-succinyl-6-hydroxy-2,4-cyclohexadiene-1-carboxylate synthase, EC 4.2.99.20
   2-Succinyl-5-enolpyruvyl-6-hydroxy-3-cyclohexene-1-carboxylate => SHCHC + Pyruvate  (cytosol)

9. (1R,6R)-6-hydroxy-2-succinylcyclohexa-2,4-diene-1-carboxylate hydrolyase (2-succinylbenzoate-forming), EC 4.2.1.113
   SHCHC => H2O + Succinylbenzoate  (cytosol)

10. O-Succinylbenzoate:CoA ligase (AMP-forming), EC 6.2.1.26
   Succinylbenzoate + ATP + CoA => PPi + AMP + H+ + Succinylbenzoyl-CoA  (cytosol)

11. rxn03396, EC 1.14.13.-
   2-Octaprenyl-6-methoxyphenol + NADPH + O2 => H2O + NADP + H+ + 2-Octaprenyl-6-methoxy-1,4-benzoquinone  (cytosol)

12. rxn03397_c0, EC 2.1.1.201
   2-Octaprenyl-6-methoxy-1,4-benzoquinone + S-Adenosyl-L-methionine => 2-Octaprenyl-3-methyl-6-methoxy-1,4-benzoquinone + S-Adenosyl-homocysteine + H+  (cytosol)

13. 2-Octaprenyl-3-methyl-6-methoxy-1,4-benzoquinone ,NADPH2:oxygen oxidoreductase, EC 1.14.13.-
   NADPH + O2 + H+ + 2-Octaprenyl-3-methyl-6-methoxy-1,4-benzoquinone => 2-Octaprenyl-3-methyl-5-hydroxy-6-methoxy-1,4-benzoquinone + H2O + NADP  (cytosol)

Subsystem: Ubiquinone and other terpenoid-quinone biosynthesis